Glycerophospholipid metabolism in Deinococcus puniceus
Subsystem of KBase model GCF_001644565.1, a genome-scale metabolic model of Deinococcus puniceus. It holds 85 reactions and 10 genes.
The model file names no subsystems; reactions are grouped by the subsystem or pathway that their identifiers have in BiGG, VMH, KEGG or MetaCyc, so a group may be only a fragment of its pathway.

- H2O + 1-Acyl-sn-glycero-3-phosphoethanolamine hexadec-9-enoyl <=> H+ + Glycerophosphoethanolamine + hexadecenoate in the cytosol. Lysophospholipase L1 (2-acylglycerophosphoethanolamine, n-C16:1) (periplasm) (EC 3.1.1.5), encoded by SU48_RS10550.
- H2O + 2-Acyl-sn-glycero-3-phosphoethanolamine dodecanoyl <=> H+ + Glycerophosphoethanolamine + ddca in the cytosol. Lysophospholipase L2 (2-acylglycerophosphoethanolamine, n-C12:0) (EC 3.1.1.5), encoded by SU48_RS10550.
- H2O + L-2-Lysophosphatidylethanolamine <=> H+ + Glycerophosphoethanolamine + octadecenoate in the cytosol. Lysophospholipase L1 (2-acylglycerophosphoethanolamine, n-C18:1) (periplasm) (EC 3.1.1.5), encoded by SU48_RS10550.
- H2O + 2-Acyl-sn-glycero-3-phosphoethanolamine (n-C16:0) <=> H+ + Palmitate + Glycerophosphoethanolamine in the cytosol. Lysophospholipase L2 (2-acylglycerophosphoethanolamine, n-C16:0) (EC 3.1.1.5), encoded by SU48_RS10550.
- H2O + 1-hexadecanoyl-sn-glycerol 3-phosphate <=> 2 H+ + Glycerol-3-phosphate + Palmitate in the cytosol. Lysophospholipase L1 (2-acylglycerophosphotidate, n-C16:0) (periplasm) (EC 3.1.1.5), encoded by SU48_RS10550.
- H2O + 2-dodecanoyl-sn-glycerol 3-phosphate <=> 2 H+ + Glycerol-3-phosphate + ddca in the cytosol. Lysophospholipase L2 (2-acylglycerophosphotidate, n-C12:0) (EC 3.1.1.5), encoded by SU48_RS10550.
- H2O + 1-dodecanoyl-sn-glycerol 3-phosphate <=> H+ + Glycerol-3-phosphate + ddca in the cytosol. Lysophospholipase L1 (2-acylglycerophosphotidate, n-C12:0) (periplasm) (EC 3.1.1.5), encoded by SU48_RS10550.
- H2O + 2-octadec-11-enoyl-sn-glycerol 3-phosphate <=> 2 H+ + Glycerol-3-phosphate + octadecenoate in the cytosol. Lysophospholipase L2 (2-acylglycerophosphotidate, n-C18:1) (EC 3.1.1.5), encoded by SU48_RS10550.
- H2O + Glycerophosphoglycerol <=> H+ + Glycerol-3-phosphate + Glycerol in the cytosol. Glycerophosphodiester phosphodiesterase (Glycerophosphoglycerol) (EC 3.1.4.46), encoded by SU48_RS08585.
- H2O + 1-octadec-11-enoyl-sn-glycerol 3-phosphate <=> 2 H+ + Glycerol-3-phosphate + octadecenoate in the cytosol. Lysophospholipase L1 (2-acylglycerophosphotidate, n-C18:1) (periplasm) (EC 3.1.1.5), encoded by SU48_RS10550.
- NADP + Glycerol-3-phosphate <=> NADPH + H+ + Glycerone-phosphate in the cytosol. sn-Glycerol-3-phosphate:NADP+ 2-oxidoreductase (EC 1.1.1.94), encoded by SU48_RS02080. KEGG R00844.
- NAD + Glycerol-3-phosphate <=> NADH + H+ + Glycerone-phosphate in the cytosol. sn-Glycerol-3-phosphate:NAD+ 2-oxidoreductase (EC 1.1.1.8, 1.1.1.94), encoded by SU48_RS02080. KEGG R00842.
- FAD + H+ + Glycerol-3-phosphate <=> Glycerone-phosphate + FADH2 in the cytosol. sn-Glycerol-3-phosphate:(acceptor) 2-oxidoreductase (EC 1.1.5.3, 1.1.99.5), encoded by SU48_RS00200. KEGG R00848.
- H+ + Glycerol-3-phosphate + Octadecanoyl-ACP => ACP + 1-octadecanoyl-sn-glycerol 3-phosphate in the cytosol. glycerol-3-phosphate acyltransferase (C18:0) (EC 2.3.1.15), encoded by SU48_RS10745 and SU48_RS11250.
- H2O + 1-octadecanoyl-sn-glycerol 3-phosphate <=> H+ + Glycerol-3-phosphate + ocdca in the cytosol. Lysophospholipase L1 (2-acylglycerophosphotidate, n-C18:0) (periplasm) (EC 3.1.1.5), encoded by SU48_RS10550.
- H2O + 2-octadecanoyl-sn-glycerol 3-phosphate <=> 2 H+ + Glycerol-3-phosphate + ocdca in the cytosol. Lysophospholipase L2 (2-acylglycerophosphotidate, n-C18:0) (EC 3.1.1.5), encoded by SU48_RS10550.
- H2O + 2-hexadec-9-enoyl-sn-glycerol 3-phosphate <=> 2 H+ + Glycerol-3-phosphate + hexadecenoate in the cytosol. Lysophospholipase L2 (2-acylglycerophosphotidate, n-C16:1) (EC 3.1.1.5), encoded by SU48_RS10550.
- Glycerol-3-phosphate + Dodecanoyl-ACP => ACP + 1-dodecanoyl-sn-glycerol 3-phosphate in the cytosol. glycerol-3-phosphate acyltransferase (C12:0) (EC 2.3.1.15), encoded by SU48_RS11250 and SU48_RS10745.
- H+ + Dodecanoyl-ACP + 1-dodecanoyl-sn-glycerol 3-phosphate => ACP + 1,2-didodecanoyl-sn-glycerol 3-phosphate in the cytosol. 1-tetradecanoyl-sn-glycerol 3-phosphate O-acyltransferase (n-C12:0) (EC 2.3.1.51), encoded by SU48_RS01535.
- CTP + 1,2-didodecanoyl-sn-glycerol 3-phosphate <=> PPi + H+ + CDP-1,2-didodecanoylglycerol in the cytosol. CDP-diacylglycerol synthetase (n-C12:0) (EC 2.7.7.41), encoded by SU48_RS05100.
- ATP + 1,2-Diacyl-sn-glycerol didodecanoyl <=> ADP + 1,2-didodecanoyl-sn-glycerol 3-phosphate in the cytosol. diacylglycerol kinase (n-C12:0) (EC 2.7.1.107), encoded by SU48_RS06585.
- H2O + 2-hexadecanoyl-sn-glycerol 3-phosphate <=> 2 H+ + Glycerol-3-phosphate + Palmitate in the cytosol. Lysophospholipase L2 (2-acylglycerophosphotidate, n-C16:0) (EC 3.1.1.5), encoded by SU48_RS10550.
- Glycerol-3-phosphate + Myristoyl-ACP => ACP + 1-tetradecanoyl-sn-glycerol 3-phosphate in the cytosol. glycerol-3-phosphate acyltransferase (C14:0) (EC 2.3.1.15), encoded by SU48_RS11250 and SU48_RS10745.
- H+ + Myristoyl-ACP + 1-tetradecanoyl-sn-glycerol 3-phosphate => ACP + 1,2-ditetradecanoyl-sn-glycerol 3-phosphate in the cytosol. 1-tetradecanoyl-sn-glycerol 3-phosphate O-acyltransferase (n-C14:0) (EC 2.3.1.51), encoded by SU48_RS01535.
- CTP + 1,2-ditetradecanoyl-sn-glycerol 3-phosphate <=> PPi + H+ + CDP-1,2-ditetradecanoylglycerol in the cytosol. CDP-diacylglycerol synthetase (n-C14:0) (EC 2.7.7.41), encoded by SU48_RS05100.
- ATP + 1,2-Diacyl-sn-glycerol ditetradecanoyl <=> ADP + 1,2-ditetradecanoyl-sn-glycerol 3-phosphate in the cytosol. diacylglycerol kinase (n-C14:0) (EC 2.7.1.107), encoded by SU48_RS06585.
- H2O + 1-tetradecanoyl-sn-glycerol 3-phosphate <=> H+ + Glycerol-3-phosphate + Myristic acid in the cytosol. Lysophospholipase L1 (2-acylglycerophosphotidate, n-C14:0) (periplasm) (EC 3.1.1.5), encoded by SU48_RS10550.
- 2 H+ + Glycerol-3-phosphate + Octadecenoyl-ACP => ACP + 1-octadec-11-enoyl-sn-glycerol 3-phosphate in the cytosol. glycerol-3-phosphate acyltransferase (C18:1) (EC 2.3.1.15), encoded by SU48_RS11250 and SU48_RS10745.
- H+ + Octadecenoyl-ACP + 1-octadec-11-enoyl-sn-glycerol 3-phosphate => ACP + 1,2-dioctadec-11-enoyl-sn-glycerol 3-phosphate in the cytosol. 1-octadec-7-enoyl-sn-glycerol 3-phosphate O-acyltransferase (n-C18:1) (EC 2.3.1.51), encoded by SU48_RS01535.
- ATP + 1,2-Diacyl-sn-glycerol dioctadec-11-enoyl <=> ADP + 1,2-dioctadec-11-enoyl-sn-glycerol 3-phosphate in the cytosol. diacylglycerol kinase (n-C18:1) (EC 2.7.1.107), encoded by SU48_RS06585.
- CTP + 1,2-dioctadec-11-enoyl-sn-glycerol 3-phosphate <=> PPi + H+ + CDP-1,2-dioctadec-11-enoylglycerol in the cytosol. CDP-diacylglycerol synthetase (n-C18:1) (EC 2.7.7.41), encoded by SU48_RS05100.
- H2O + 2-tetradecanoyl-sn-glycerol 3-phosphate <=> 2 H+ + Glycerol-3-phosphate + Myristic acid in the cytosol. Lysophospholipase L2 (2-acylglycerophosphotidate, n-C14:0) (EC 3.1.1.5), encoded by SU48_RS10550.
- 2 H+ + Glycerol-3-phosphate + Tetradecenoyl-ACP => ACP + 1-tetradec-7-enoyl-sn-glycerol 3-phosphate in the cytosol. glycerol-3-phosphate acyltransferase (C14:1) (EC 2.3.1.15), encoded by SU48_RS10745 and SU48_RS11250.
- H2O + 1-tetradec-7-enoyl-sn-glycerol 3-phosphate => 2 H+ + Glycerol-3-phosphate + tetradecenoate in the cytosol. Lysophospholipase L1 (2-acylglycerophosphotidate, n-C14:1) (periplasm) (EC 3.1.1.5), encoded by SU48_RS10550.
- 2 H+ + Glycerol-3-phosphate + Hexadecenoyl-ACP => ACP + 1-hexadec-9-enoyl-sn-glycerol 3-phosphate in the cytosol. glycerol-3-phosphate acyltransferase (C16:1) (EC 2.3.1.15), encoded by SU48_RS11250 and SU48_RS10745.
- H+ + Hexadecenoyl-ACP + 1-hexadec-9-enoyl-sn-glycerol 3-phosphate => ACP + 1,2-dihexadec-9-enoyl-sn-glycerol 3-phosphate in the cytosol. 1-hexadec-7-enoyl-sn-glycerol 3-phosphate O-acyltransferase (n-C16:1) (EC 2.3.1.51), encoded by SU48_RS01535.
- CTP + 1,2-dihexadec-9-enoyl-sn-glycerol 3-phosphate <=> PPi + H+ + CDP-1,2-dihexadec-9-enoylglycerol in the cytosol. CDP-diacylglycerol synthetase (n-C16:1) (EC 2.7.7.41), encoded by SU48_RS05100.
- ATP + 1,2-Diacyl-sn-glycerol dihexadec-9-enoyl <=> ADP + 1,2-dihexadec-9-enoyl-sn-glycerol 3-phosphate in the cytosol. diacylglycerol kinase (n-C16:1) (EC 2.7.1.107), encoded by SU48_RS06585.
- H2O + 1-hexadec-9-enoyl-sn-glycerol 3-phosphate <=> 2 H+ + Glycerol-3-phosphate + hexadecenoate in the cytosol. Lysophospholipase L1 (2-acylglycerophosphotidate, n-C16:1) (periplasm) (EC 3.1.1.5), encoded by SU48_RS10550.
- 2 H+ + Glycerol-3-phosphate + Palmitoyl-ACP => ACP + 1-hexadecanoyl-sn-glycerol 3-phosphate in the cytosol. glycerol-3-phosphate acyltransferase (C16:0) (EC 2.3.1.15), encoded by SU48_RS11250 and SU48_RS10745.
- H+ + Palmitoyl-ACP + 1-hexadecanoyl-sn-glycerol 3-phosphate => ACP + 1,2-dihexadecanoyl-sn-glycerol 3-phosphate in the cytosol. 1-hexadecanoyl-sn-glycerol 3-phosphate O-acyltransferase (n-C16:0) (EC 2.3.1.51), encoded by SU48_RS01535.
- ATP + 1,2-Diacyl-sn-glycerol dihexadecanoyl <=> ADP + 1,2-dihexadecanoyl-sn-glycerol 3-phosphate in the cytosol. diacylglycerol kinase (n-C16:0) (EC 2.7.1.107), encoded by SU48_RS06585.
- CTP + 1,2-dihexadecanoyl-sn-glycerol 3-phosphate <=> PPi + H+ + CDP-1,2-dihexadecanoylglycerol in the cytosol. CDP-diacylglycerol synthetase (n-C16:0) (EC 2.7.7.41), encoded by SU48_RS05100.
- H2O + 1-Acyl-sn-glycero-3-phosphoglycerol hexadec-9-enoyl <=> H+ + Glycerophosphoglycerol + hexadecenoate in the cytosol. Lysophospholipase L1 (2-acylglycerophosphoglycerol, n-C16:1) (periplasm) (EC 3.1.1.5), encoded by SU48_RS10550.
- H2O + 2-Acyl-sn-glycero-3-phosphoglycerol dodecanoyl <=> H+ + ddca + Glycerophosphoglycerol in the cytosol. Lysophospholipase L2 (2-acylglycerophosphoglycerol, n-C12:0) (EC 3.1.1.5), encoded by SU48_RS10550.
- H2O + 1-Acyl-sn-glycero-3-phosphoethanolamine dodecanoyl <=> H+ + Glycerophosphoethanolamine + ddca in the cytosol. Lysophospholipase L1 (2-acylglycerophosphoethanolamine, n-C12:0) (periplasm) (EC 3.1.1.5), encoded by SU48_RS10550.
- H2O + 2-Acyl-sn-glycero-3-phosphoethanolamine octadec-11-enoyl <=> H+ + Glycerophosphoethanolamine + octadecenoate in the cytosol. Lysophospholipase L2 (2-acylglycerophosphoethanolamine, n-C18:1) (EC 3.1.1.5), encoded by SU48_RS10550.
- H2O + 2-Acyl-sn-glycero-3-phosphoethanolamine tetradecanoyl <=> H+ + Glycerophosphoethanolamine + Myristic acid in the cytosol. Lysophospholipase L2 (2-acylglycerophosphoethanolamine, n-C14:0) (EC 3.1.1.5), encoded by SU48_RS10550.
- H2O + 2-Acyl-sn-glycero-3-phosphoethanolamine (n-C18:0) <=> H+ + Glycerophosphoethanolamine + ocdca in the cytosol. Lysophospholipase L2 (2-acylglycerophosphoethanolamine, n-C18:0) (EC 3.1.1.5), encoded by SU48_RS10550.
- H2O + 1-Acyl-sn-glycero-3-phosphoethanolamine tetradecanoyl <=> H+ + Glycerophosphoethanolamine + Myristic acid in the cytosol. Lysophospholipase L1 (2-acylglycerophosphoethanolamine, n-C14:0) (periplasm) (EC 3.1.1.5), encoded by SU48_RS10550.
- H2O + Glycerophosphoethanolamine => H+ + Glycerol-3-phosphate + Aminoethanol in the cytosol. sn-Glycero-3-phosphoethanolamine glycerophosphohydrolase (EC 3.1.4.2, 3.1.4.46), encoded by SU48_RS08585. KEGG R01470.
- H2O + 1-Acyl-sn-glycero-3-phosphoethanolamine hexadecanoyl <=> H+ + Palmitate + Glycerophosphoethanolamine in the cytosol. Lysophospholipase L1 (2-acylglycerophosphoethanolamine, n-C16:0) (periplasm) (EC 3.1.1.5), encoded by SU48_RS10550.
- H2O + 1-Acyl-sn-glycero-3-phosphoglycerol hexadecanoyl <=> H+ + Palmitate + Glycerophosphoglycerol in the cytosol. Lysophospholipase L1 (2-acylglycerophosphoglycerol, n-C16:0) (periplasm) (EC 3.1.1.5), encoded by SU48_RS10550.
- H2O + 2-Acyl-sn-glycero-3-phosphoglycerol hexadecanoyl <=> H+ + Palmitate + Glycerophosphoglycerol in the cytosol. Lysophospholipase L2 (2-acylglycerophosphoglycerol, n-C16:0) (EC 3.1.1.5), encoded by SU48_RS10550.
- H2O + 1-Acyl-sn-glycero-3-phosphoglycerol octadecanoyl <=> H+ + ocdca + Glycerophosphoglycerol in the cytosol. Lysophospholipase L1 (2-acylglycerophosphoglycerol, n-C18:0) (periplasm) (EC 3.1.1.5), encoded by SU48_RS10550.
- H2O + 2-Acyl-sn-glycero-3-phosphoglycerol octadecanoyl <=> H+ + ocdca + Glycerophosphoglycerol in the cytosol. Lysophospholipase L2 (2-acylglycerophosphoglycerol, n-C18:0) (EC 3.1.1.5), encoded by SU48_RS10550.
- H+ + ocdca + 1-Acyl-sn-glycero-3-phosphoglycerol octadecanoyl => H2O + Phosphatidylglycerol dioctadecanoyl in the cytosol. Phospholipase A2 (phosphatidylglycerol, n-C18:0) (periplasm) (EC 3.1.1.4), no gene assigned.
- H2O + 1-Acyl-sn-glycero-3-phosphoglycerol tetradec-7-enoyl <=> H+ + Glycerophosphoglycerol + tetradecenoate in the cytosol. Lysophospholipase L1 (2-acylglycerophosphoglycerol, n-C14:1) (periplasm) (EC 3.1.1.5), encoded by SU48_RS10550.
- H2O + 2-Acyl-sn-glycero-3-phosphoglycerol tetradecanoyl <=> H+ + Glycerophosphoglycerol + Myristic acid in the cytosol. Lysophospholipase L2 (2-acylglycerophosphoglycerol, n-C14:0) (EC 3.1.1.5), encoded by SU48_RS10550.
- H2O + 2-Acyl-sn-glycero-3-phosphoglycerol octadec-11-enoyl <=> H+ + Glycerophosphoglycerol + octadecenoate in the cytosol. Lysophospholipase L2 (2-acylglycerophosphoglycerol, n-C18:1) (EC 3.1.1.5), encoded by SU48_RS10550.
- H2O + 1-Acyl-sn-glycero-3-phosphoglycerol dodecanoyl <=> H+ + ddca + Glycerophosphoglycerol in the cytosol. Lysophospholipase L1 (2-acylglycerophosphoglycerol, n-C12:0) (periplasm) (EC 3.1.1.5), encoded by SU48_RS10550.
- H2O + 1-Acyl-sn-glycero-3-phosphoglycerol tetradecanoyl <=> H+ + Glycerophosphoglycerol + Myristic acid in the cytosol. Lysophospholipase L1 (2-acylglycerophosphoglycerol, n-C14:0) (periplasm) (EC 3.1.1.5), encoded by SU48_RS10550.
- H2O + 1-Acyl-sn-glycero-3-phosphoglycerol octadec-11-enoyl <=> H+ + Glycerophosphoglycerol + octadecenoate in the cytosol. Lysophospholipase L1 (2-acylglycerophosphoglycerol, n-C18:1) (periplasm) (EC 3.1.1.5), encoded by SU48_RS10550.
- H2O + 2-Acyl-sn-glycero-3-phosphoglycerol hexadec-9-enoyl <=> H+ + Glycerophosphoglycerol + hexadecenoate in the cytosol. Lysophospholipase L2 (2-acylglycerophosphoglycerol, n-C16:1) (EC 3.1.1.5), encoded by SU48_RS10550.
- H2O + 2-Acyl-sn-glycero-3-phosphoethanolamine hexadec-9-enoyl <=> H+ + Glycerophosphoethanolamine + hexadecenoate in the cytosol. Lysophospholipase L2 (2-acylglycerophosphoethanolamine, n-C16:1) (EC 3.1.1.5), encoded by SU48_RS10550.
- H2O + 1-Acyl-sn-glycero-3-phosphoethanolamine tetradec-7-enoyl <=> H+ + Glycerophosphoethanolamine + tetradecenoate in the cytosol. Lysophospholipase L1 (2-acylglycerophosphoethanolamine, n-C14:1) (periplasm) (EC 3.1.1.5), encoded by SU48_RS10550.
- H+ + Tetradecenoyl-ACP + 1-tetradec-7-enoyl-sn-glycerol 3-phosphate => ACP + 1,2-ditetradec-7-enoyl-sn-glycerol 3-phosphate in the cytosol. 1-tetradec-7-enoyl-sn-glycerol 3-phosphate O-acyltransferase (n-C14:1) (EC 2.3.1.51), encoded by SU48_RS01535.
- ATP + 1,2-Diacyl-sn-glycerol ditetradec-7-enoyl <=> ADP + 1,2-ditetradec-7-enoyl-sn-glycerol 3-phosphate in the cytosol. diacylglycerol kinase (n-C14:1) (EC 2.7.1.107), encoded by SU48_RS06585.
- CTP + 1,2-ditetradec-7-enoyl-sn-glycerol 3-phosphate <=> PPi + H+ + CDP-1,2-ditetradec-7-enoylglycerol in the cytosol. CDP-diacylglycerol synthetase (n-C14:1) (EC 2.7.7.41), encoded by SU48_RS05100.
- 2 H+ + Octadecanoyl-ACP + 1-octadecanoyl-sn-glycerol 3-phosphate => ACP + 1,2-dioctadecanoyl-sn-glycerol 3-phosphate in the cytosol. 1-octadecanoyl-sn-glycerol 3-phosphate O-acyltransferase (n-C18:0) (EC 2.3.1.51), encoded by SU48_RS01535.
- CTP + 1,2-dioctadecanoyl-sn-glycerol 3-phosphate <=> PPi + H+ + CDP-1,2-dioctadecanoylglycerol in the cytosol. CDP-diacylglycerol synthetase (n-C18:0) (EC 2.7.7.41), encoded by SU48_RS05100.
- L-Serine + CDP-1,2-dioctadecanoylglycerol => CMP + 2 H+ + phosphatidylserine dioctadecanoyl in the cytosol. Phosphatidylserine syntase (n-C18:0) (EC 2.7.8.8), no gene assigned.
- 2 H+ + phosphatidylserine dioctadecanoyl <=> CO2 + phosphatidylethanolamine dioctadecanoyl in the cytosol. Phosphatidylserine decarboxylase (n-C18:0) (EC 4.1.1.65), encoded by SU48_RS08220.
- ATP + 1,2-Diacyl-sn-glycerol dioctadecanoyl <=> ADP + 1,2-dioctadecanoyl-sn-glycerol 3-phosphate in the cytosol. diacylglycerol kinase (n-C18:0) (EC 2.7.1.107), encoded by SU48_RS06585.
- 2 H+ + phosphatidylserine ditetradecanoyl <=> CO2 + phosphatidylethanolamine ditetradecanoyl in the cytosol. Phosphatidylserine decarboxylase (n-C14:0) (EC 4.1.1.65), encoded by SU48_RS08220.
- H2O + Glycerophosphocholine => H+ + Glycerol-3-phosphate + Choline in the cytosol. sn-Glycero-3-phosphocholine glycerophosphohydrolase (EC 3.1.4.2, 3.1.4.46), encoded by SU48_RS08585. KEGG R01030.
- 2 H+ + phosphatidylserine didodecanoyl <=> CO2 + phosphatidylethanolamine didodecanoyl in the cytosol. Phosphatidylserine decarboxylase (n-C12:0) (EC 4.1.1.65), encoded by SU48_RS08220.
- 2 H+ + phosphatidylserine dihexadec-9-enoyl <=> CO2 + phosphatidylethanolamine dihexadec-9enoyl in the cytosol. Phosphatidylserine decarboxylase (n-C16:1) (EC 4.1.1.65), encoded by SU48_RS08220.
- H2O + 2-Acyl-sn-glycero-3-phosphoglycerol tetradec-7-enoyl => H+ + Glycerophosphoglycerol + tetradecenoate in the cytosol. Lysophospholipase L2 (2-acylglycerophosphoglycerol, n-C14:1) (EC 3.1.1.5), encoded by SU48_RS10550.
- 2 H+ + phosphatidylserine dihexadecanoyl <=> CO2 + phosphatidylethanolamine dihexadecanoyl in the cytosol. Phosphatidylserine decarboxylase (n-C16:0) (EC 4.1.1.65), encoded by SU48_RS08220.
- H2O + 2-Acyl-sn-glycero-3-phosphoethanolamine tetradec-7-enoyl => H+ + Glycerophosphoethanolamine + tetradecenoate in the cytosol. Lysophospholipase L2 (2-acylglycerophosphoethanolamine, n-C14:1) (EC 3.1.1.5), encoded by SU48_RS10550.
- H2O + H+ + L-2-Lysophosphatidylethanolamine => Glycerophosphoethanolamine + ocdca in the cytosol. Lysophospholipase L1 (2-acylglycerophosphoethanolamine, n-C18:0) (periplasm) (EC 3.1.1.5), encoded by SU48_RS10550.
- 2 H+ + phosphatidylserine ditetradec-7-enoyl <=> CO2 + phosphatidylethanolamine ditetradec-7-enoyl in the cytosol. Phosphatidylserine decarboxylase (n-C14:1) (EC 4.1.1.65), encoded by SU48_RS08220.
- H2O + 2-tetradec-7-enoyl-sn-glycerol 3-phosphate => 2 H+ + Glycerol-3-phosphate + tetradecenoate in the cytosol. Lysophospholipase L2 (2-acylglycerophosphotidate, n-C14:1) (EC 3.1.1.5), encoded by SU48_RS10550.
- 2 H+ + phosphatidylserine dioctadec-11-enoyl <=> CO2 + phosphatidylethanolamine dioctadec-11-enoyl in the cytosol. Phosphatidylserine decarboxylase (n-C18:1) (EC 4.1.1.65), encoded by SU48_RS08220.